One subsystem of AGORA 1.03 Staphylococcus sciuri subsp. sciuri Z8, a genome-scale metabolic model of Staphylococcus sciuri subsp. sciuri Z8: 4 reactions and 8 genes.

- H2O + Diphosphate => H+ + 2 phosphate in the cytosol. Inorganic Diphosphatase (EC 3.6.1.1), encoded by g.244081.CDS.1521.
- 2 Ferrocytochrome C + 2 H+ + 0.5 O2 => 2 Ferricytochrome c + H2O in the cytosol. cytochrome-c oxidase (2 protons), encoded by g.244081.CDS.164 or g.244081.CDS.74 or g.244081.CDS.829 or g.244081.CDS.251.
- 2 Ferricytochrome c [cytosol] + H+ [cytosol] + Menaquinol 7 [cytosol] <=> 2 Ferrocytochrome C [cytosol] + 3 H+ [extracellular space] + Menaquinone 7 [cytosol]. Cytochrome-c reductase (menaquinol 7: 3 protons), encoded by g.244081.CDS.1568 and g.244081.CDS.1044 and g.244081.CDS.1292.
- 2 Ferrocytochrome C [cytosol] + 6 H+ [cytosol] + 0.5 O2 [cytosol] => 2 Ferricytochrome c [cytosol] + H2O [cytosol] + 4 H+ [extracellular space]. cytochrome-c oxidase (H+/e- = 2) (EC 1.9.3.1), encoded by g.244081.CDS.164 and g.244081.CDS.251 and g.244081.CDS.74 and g.244081.CDS.829.

Genes: g.244081.CDS.164, g.244081.CDS.74, g.244081.CDS.829, g.244081.CDS.251, g.244081.CDS.1568, g.244081.CDS.1044, g.244081.CDS.1292, g.244081.CDS.1521

Subsystem: Oxidative phosphorylation